EMBL GEMs Streptomyces alni CGMCC 4 3510: Carbohydrates and related molecules
Organism: Streptomyces alni CGMCC 4 3510
13 reactions and 8 genes.
The model file names no subsystems; reactions are grouped by the subsystem or pathway that their identifiers have in BiGG, VMH, KEGG or MetaCyc, so a group may be only a fragment of its pathway.

1. Alpha amylase (AAMYL_1), EC 3.2.1.1
   Starch => Dextrin  (extracellular space)
   Genes: WP_093711676.1

2. Aldehyde dehydrogenase  propanal  NAD (ALDD3)
   H2O + NAD+ + Propanal => 2 H+ + NADH + Propionate (n-C3:0)  (cytosol)
   Genes: WP_093715294.1

3. Aldehyde dehydrogenase  aminoacetaldehyde  NAD (ALDD31_1)
   H2O + NAD+ + Aminoacetaldehyde => Glycine + H+ + NADH  (cytosol)
   Genes: WP_093715294.1

4. Aldehyde dehydrogenase  hexanal  NAD (ALDD6), EC 1.2.1.3, 1.2.1.36, 1.2.1.48
   H2O + NAD+ + Hexanal => 2 H+ + Hexanoate (n-C6:0) + NADH  (cytosol)
   Genes: WP_093715294.1

5. Arabinose reductase (ARABRr), EC 1.1.1.2, 1.1.1.21
   L-Arabinose + H+ + NADPH <=> NADP+ + L Arabinitol  (cytosol)
   Genes: WP_093712710.1

6. Galactarate dehydratase (GALCTD_1), EC 4.2.1.42
   D Galactarate => H2O + 5 Dehydro 4 deoxy D glucarate  (cytosol)
   Genes: WP_093714917.1

7. 5 dehydro 4 deoxyglucarate aldolase (GLCRAL_1), EC 4.1.2.20
   5 Dehydro 4 deoxy D glucarate => Pyruvate + 2 Hydroxy 3 oxopropanoate  (cytosol)

8. 2 hydroxy 3 oxopropionate reductase  NAD (HOXPRx), EC 1.1.1, 1.1.1.60
   (R)-Glycerate + NAD+ <=> H+ + NADH + 2 Hydroxy 3 oxopropanoate  (cytosol)

9. Glucarate dehydratase (GLCRD_1), EC 4.2.1.40
   D-Glucarate => H2O + 5 Dehydro 4 deoxy D glucarate  (cytosol)
   Genes: WP_093715014.1

10. Glyoxalate carboligase (GLXCBL), EC 4.1.1.47
   2 Glyoxylate + H+ => CO2 + 2 Hydroxy 3 oxopropanoate  (cytosol)
   Genes: WP_093716491.1

11. Alpha N arabinofuranosidase (LAAF)
   3 H2O + Alpha L Arabinan => 3 L-Arabinose  (extracellular space)
   Genes: WP_093717737.1

12. B phosphoglucomutase (PGMT_B), EC 5.4.2.6
   Beta D glucose 6 phosphate <=> Beta D Glucose 1 phosphate  (cytosol)

13. Salicin 6 phosphate glucohydrolase (S6PG), EC 3.2.1.86
   H2O + Salicin 6-phosphate => D-Glucose 6-phosphate + 2 Hydroxymethyl phenol  (cytosol)
   Genes: WP_093715830.1